De Novo Triacylglycerol Biosynthesis TG(16:1(9Z)/20:4(8Z,11Z,14Z,17Z)/22:4(7Z,10Z,13Z,16Z)) (SMP0021600, PW022475)

Organism: Homo sapiens
Category: Metabolic

Steps:
1. NADH + Dihydroxyacetone phosphate + Hydrogen Ion => NAD + Glycerol 3-phosphate; enzyme: Glycerol-3-phosphate dehydrogenase [NAD(+)], cytoplasmic (GPD1)
2. Palmitoleyl-CoA + Glycerol 3-phosphate => Coenzyme A + LPA(16:1(9Z)/0:0); enzyme: Glycerol-3-phosphate acyltransferase 1, mitochondrial (GPAM)
3. LPA(16:1(9Z)/0:0) + Eicosatetraenoyl-CoA => Coenzyme A + PA(16:1(9Z)/20:4(8Z,11Z,14Z,17Z)); enzyme: 1-acyl-sn-glycerol-3-phosphate acyltransferase alpha (AGPAT1)
4. Water + PA(16:1(9Z)/20:4(8Z,11Z,14Z,17Z)) => DG(16:1(9Z)/20:4(8Z,11Z,14Z,17Z)/0:0) + Phosphate; enzyme: Phosphatidate phosphatase LPIN1 (LPIN1)
5. DG(16:1(9Z)/20:4(8Z,11Z,14Z,17Z)/0:0) + Adrenoyl-CoA => Coenzyme A + TG(16:1(9Z)/20:4(8Z,11Z,14Z,17Z)/22:4(7Z,10Z,13Z,16Z)); enzyme: Diacylglycerol O-acyltransferase 1 (DGAT1)

Linked pathways:
Glycolysis via Dihydroxyacetone phosphate

Proteins:
Glycerol-3-phosphate acyltransferase 1, mitochondrial (GPAM, Q9HCL2); Glycerol-3-phosphate dehydrogenase [NAD(+)], cytoplasmic (GPD1, P21695); 1-acyl-sn-glycerol-3-phosphate acyltransferase alpha (AGPAT1, Q99943); Diacylglycerol O-acyltransferase 1 (DGAT1, O75907); Phosphatidate phosphatase LPIN1 (LPIN1, Q14693)

Metabolites:
Adrenoyl-CoA; Coenzyme A; DG(16:1(9Z)/20:4(8Z,11Z,14Z,17Z)/0:0); Dihydroxyacetone phosphate; Eicosatetraenoyl-CoA; Glycerol 3-phosphate; Hydrogen Ion; LPA(16:1(9Z)/0:0); NAD; NADH; PA(16:1(9Z)/20:4(8Z,11Z,14Z,17Z)); Palmitoleyl-CoA; Phosphate; TG(16:1(9Z)/20:4(8Z,11Z,14Z,17Z)/22:4(7Z,10Z,13Z,16Z)); Water

Summary:
A triglyceride (TG, triacylglycerol, TAG, or triacylglyceride) is an ester derived from glycerol and three fatty acids. Triglycerides are the main constituents of body fat in humans and other animals, as well as vegetable fat. They are also present in the blood to enable the bidirectional transference of adipose fat and blood glucose from the liver, and are a major component of human skin oils. (Wikipedia) De novo biosynthesis of triglycerides is also known as the phosphatidic acid pathway, and it is mainly associated with the liver and adipose tissue. All membrane-localized enzymes are coloured dark green in the image. First, dihydroxyacetone phosphate (or glycerone phosphate) from glycolysis is used by the cytosolic enzyme glycerol-3-phosphate dehydrogenase [NAD(+)] to synthesize sn-glycerol 3-phosphate. Second, the mitochondrial outer membrane enzyme glycerol-3-phosphate acyltransferase esterifies an acyl-group to the sn-1 position of sn-glycerol 3-phosphate to form 1-acyl-sn-glycerol 3-phosphate (lysophosphatidic acid or LPA). The next three steps are localized to the endoplasmic reticulum membrane. The enzyme 1-acyl-sn-glycerol-3-phosphate acyltransferase converts LPA into phosphatidic acid (1,2-diacyl-sn-glycerol 3-phosphate) by esterifying an acyl-group to the sn-2 position of the glycerol backbone. Next, magnesium-dependent phosphatidate phosphatase catalyzes the conversion of phosphatidic acid into diacylglycerol. Last, the enzyme diacylglycerol O-acyltransferase synthesizes triacylglycerol from diacylglycerol and a fatty acyl-CoA.

References:
PMID 18238778, PMID 21873652, PMID 16214399, PMID 8944226, PMID 24549054, PMID 7772607, PMID 14702039, PMID 17974005